One subsystem of SRR9220738.asm1 (Gibbons-Lab/2021_microbiome_course_data), a genome-scale metabolic model of an organism or community that the file does not name: 41 reactions and 25 genes.
The model file names no subsystems; reactions are grouped by the subsystem or pathway that their identifiers have in BiGG, VMH, KEGG or MetaCyc, so a group may be only a fragment of its pathway.

- (S)-2-Acetolactate -> 2-Oxo-3-hydroxyisovalerate in the cytosol. 2-Acetolactate methylmutase, encoded by k141_15_104.
- (R)-2,3-Dihydroxy-3-methylbutanoate + NADP+ <-> 2-Oxo-3-hydroxyisovalerate + H+ + NADPH in the cytosol. (R)-2,3-Dihydroxy-3-methylbutanoate:NADP+ oxidoreductase, encoded by k141_15_104.
- 2 methylbutyraldehyde + H2O + NAD+ <-> 2 methyl butanoic acid + 2 H+ + NADH in the cytosol. 2 methylbutanal dehydrogenase acid forming, no gene assigned.
- O-Acetyl-L-serine + Reduced thioredoxin + Thiosulfate -> Acetate + L-Cysteine + Sulfite + Oxidized thioredoxin + H+ in the cytosol. O3-Acetyl-L-serine acetate-lyase (adding hydrogen sulfide), encoded by k141_35_16.
- 2-Oxoglutarate + L-Cysteine -> L-Glutamate + Mercaptopyruvate in the cytosol. Aspartate transaminase, encoded by k141_29_185.
- Ala L glu L + H2O <-> L-Alanine + L-Glutamate in the cytosol. Aminopeptidase, encoded by k141_33_61.
- L-Alanine + H2O + NAD+ -> H+ + NADH + Ammonium + Pyruvate in the cytosol. L-alanine dehydrogenase (EC 1.4.1.1), encoded by k141_35_294.
- Ala L asp L + H2O <-> L-Alanine + L-Aspartate in the cytosol. Aminopeptidase, encoded by k141_33_61.
- H2O + H+ + Met L ala L C8H16N2O3S <-> L-Alanine + L-Methionine in the cytosol. Aminopeptidase, encoded by k141_33_61.
- Gly asp L + H2O <-> L-Aspartate + Glycine in the cytosol. Aminopeptidase, encoded by k141_33_61.
- L-Aspartate + ATP + L-Citrulline -> AMP + N(omega)-(L-Arginino)succinate + Diphosphate + H+ in the cytosol. Argininosuccinate synthase, reversible, encoded by k141_35_516.
- L-Arogenate + Oxaloacetate <-> L-Aspartate + Prephenate + H+ in the cytosol. L-Aspartate 2-oxoglutarate aminotransferase, encoded by k141_15_24.
- Gly asn L + H2O <-> L-Asparagine + Glycine in the cytosol. Aminopeptidase, encoded by k141_33_61.
- Gly glu L + H2O <-> L-Glutamate + Glycine in the cytosol. Aminopeptidase, encoded by k141_33_61.
- N2-Acetyl-L-ornithine + L-Glutamate <-> N-Acetyl-L-glutamate + Ornithine in the cytosol. Ornithine transacetylase (EC 2.3.1.35), encoded by k141_35_521.
- Carbamoyl phosphate + Ornithine <-> L-Citrulline + H+ + Phosphate in the cytosol. Ornithine carbamoyltransferase, encoded by k141_35_518.
- Gly pro L C7H12N2O3 + H2O -> Glycine + H+ + L-Proline in the cytosol. Aminopeptidase, encoded by k141_33_61.
- H2O + Proline-histidine-glutamine tripeptide -> L-Glutamate + L-Histidine + L-Proline in the cytosol. Aminopeptidase, encoded by k141_33_61.
- H2O + Serine-glutamine-glycine tripeptide -> L-Glutamate + Glycine + L-Serine in the cytosol. Aminopeptidase, encoded by k141_33_61.
- 2 ATP + L-Glutamine + H2O + Bicarbonate -> 2 ADP + Carbamoyl phosphate + L-Glutamate + 2 H+ + Phosphate in the cytosol. Carbamoyl-phosphate synthase (glutamine-hydrolysing), encoded by k141_35_77 and k141_35_78.
- 5-O-(1-Carboxyvinyl)-3-phosphoshikimate -> Chorismate + Phosphate in the cytosol. Chorismate synthase, encoded by k141_35_273.
- O-Acetyl-L-serine + L-Homocysteine -> Acetate + L-Cystathionine + H+ in the cytosol. Cystathionine gamma-lyase, encoded by k141_35_17.
- 2-Dehydro-3-deoxy-D-arabino-heptonate 7-phosphate -> 3-Dehydroquinate + Phosphate in the cytosol. 3-dehydroquinate synthase, encoded by k141_35_274.
- ATP + L-Homoserine -> ADP + O-Phospho-L-homoserine + H+ in the cytosol. Homoserine kinase, encoded by k141_22_92.
- 3-Carboxy-2-hydroxy-4-methylpentanoate + NAD+ -> (2S)-2-isopropyl-3-oxosuccinate + H+ + NADH in the cytosol. 3-isopropylmalate dehydrogenase, encoded by k141_4_50.
- (2S)-2-isopropyl-3-oxosuccinate + H+ -> 4-Methyl-2-oxopentanoate + CO2 in the cytosol. (2S)-2-isopropyl-3-oxosuccinate decarboxylation (spontaneous), no gene assigned.
- LL-2,6-Diaminoheptanedioate + 2-Oxoglutarate -> L-Glutamate + H2O + H+ + 2,3,4,5-Tetrahydrodipicolinate in the cytosol. LL-diaminopimelate aminotransferase (EC 2.6.1.83), encoded by k141_35_38.
- L-Histidinol + NAD+ -> H+ + L-Histidinal + NADH in the cytosol. L-Histidinol NAD oxidoreductase, encoded by k141_33_15.
- H2O + L-Histidinal + NAD+ -> 2 H+ + L-Histidine + NADH in the cytosol. L-Histidinal NAD oxidoreductase, encoded by k141_33_15.
- S-Adenosyl-L-homocysteine + H+ + 5 Methyltetrahydropteroyltri L glutamate C25H36N8O12 <-> S-Adenosyl-L-methionine + Tetrahydropteroyltri L glutamate C24H34N8O12 in the cytosol. 5-methyltetrahydropteroyltriglutamate methyltransferase, encoded by k141_35_332.
- Glyceraldehyde 3-phosphate + L-Glutamine + Alpha-D-Ribose 5-phosphate -> L-Glutamate + 3 H2O + H+ + Phosphate + Pyridoxal 5'-phosphate in the cytosol. Pyridoxal-5-phosphate synthase, encoded by k141_22_100 and k141_22_101.
- Glyceraldehyde 3-phosphate + L-Glutamine + D-Ribulose 5-phosphate -> L-Glutamate + 3 H2O + H+ + Phosphate + Pyridoxal 5'-phosphate in the cytosol. Pyridoxal-5-phosphate synthase, encoded by k141_22_100 and k141_22_101.
- H2O + 1-(5-Phosphoribosyl)-ATP -> Diphosphate + 1-(5-Phosphoribosyl)-AMP + H+ in the cytosol. Phosphoribosyl-ATP pyrophosphatase, encoded by k141_35_469.
- 2-Methylbutanoyl-CoA + Phosphate -> 2 methylbutanoyl p + CoA in the cytosol. 2 oxobutanoyl coa phosphotransacetylation, encoded by k141_35_255.
- 2 methylbutanoyl p + ADP -> 2 methyl butanoic acid + ATP in the cytosol. 2 methylbutanoyl p acyl kinase, encoded by k141_35_256.
- Isovaleryl-CoA + Phosphate -> CoA + Isovaleryl phosphate in the cytosol. Isovaleryl coa phosphotransacetylation, encoded by k141_35_255.
- ADP + Isovaleryl phosphate -> 3 methylbutanoic acid + ATP in the cytosol. Isovaleryl p acyl kinase, encoded by k141_35_256.
- Isobutyryl-CoA + Phosphate -> CoA + Isobutyryl phosphate in the cytosol. Isobutyryl phosphotransacetylase, encoded by k141_35_255.
- ADP + Isobutyryl phosphate -> 2 methylpropanoic acid + ATP in the cytosol. Isobutyryl p acyl kinase, encoded by k141_35_256.
- 2 methylpropanoic acid [cytosol] + H+ [cytosol] <-> 2 methylpropanoic acid [extracellular space] + H+ [extracellular space]. 2 methylpropanoic acid transport H symport, no gene assigned.
- H2O + L-Threonine O-3-phosphate <-> Phosphate + L-Threonine in the cytosol. Phospho-threonine phosphatase, encoded by k141_15_65.

Genes: k141_15_104, k141_35_256, k141_35_16, k141_35_294, k141_33_61, k141_35_516, k141_29_185, k141_35_77, k141_35_78, k141_35_273, k141_35_17, k141_35_274, k141_22_92, k141_4_50, k141_15_24, k141_35_38, k141_33_15, k141_35_332, k141_35_518, k141_35_521, k141_22_100, k141_22_101, k141_35_469, k141_35_255, k141_15_65

Subsystem: Amino Acid Metabolism